Terrisporobacter.1_gf (freiburgermsu/MSCommunity): Phenylalanine metabolism
Organism: an organism or community that the file does not name
5 reactions and 6 genes.
The model file names no subsystems; reactions are grouped by the subsystem or pathway that their identifiers have in BiGG, VMH, KEGG or MetaCyc, so a group may be only a fragment of its pathway.

reaction | equation | compartment | EC | gene rule | PMID
2-phenylacetamide amidohydrolase | H2O + H+ + 2-Phenylacetamide <-> NH3 + PACT | cytosol | 3.5.1.4 | a039c1ac15b3f4bc5cf1db8a5f1cc0fd_3940 | -
acetaldehyde:NAD+ oxidoreductase (CoA-acetylating) | NAD + CoA + Acetaldehyde <-> NADH + Acetyl-CoA + H+ | cytosol | 1.2.1.10 | a039c1ac15b3f4bc5cf1db8a5f1cc0fd_7 | -
4-hydroxy-2-oxopentanoate pyruvate-lyase (acetaldehyde-forming) | Pyruvate + Acetaldehyde <-> 4-Hydroxy-2-oxovalerate | cytosol | 4.1.3.39 | a039c1ac15b3f4bc5cf1db8a5f1cc0fd_789 | -
L-Phenylalanine:2-oxoglutarate aminotransferase | 2-Oxoglutarate + L-Phenylalanine <-> L-Glutamate + Phenylpyruvate | cytosol | 2.6.1.1, 2.6.1.5, 2.6.1.57 | a039c1ac15b3f4bc5cf1db8a5f1cc0fd_1841 or a039c1ac15b3f4bc5cf1db8a5f1cc0fd_533 or a039c1ac15b3f4bc5cf1db8a5f1cc0fd_2919 | -
rxn00970 | NADH + Acetate + 2 H+ + 4-Hydroxybenzoate -> 2 H2O + NAD + 4-Coumarate | cytosol | - | - | -